A KEGG organism pathway
Organism: Geobacillus sp. Y412MC61 (Prokaryotes > Bacteria > Bacilli > Geobacillus)
The steps and any description are KEGG's general ones. This genome's genes are matched to them by orthology.

[Reactions]
Cyclohexane-1-carboxylate => Cyclohexane-1-carbonyl-CoA. Cyclohexane-1-carboxylate + CoA + ATP <=> Cyclohexane-1-carbonyl-CoA + AMP + Diphosphate (R05620, EC 6.2.1.-). Catalysed by cyclohexanecarboxylate-CoA ligase: GYMC61_2287.
Cyclohexane-1-carboxylate => trans-4-Hydroxycyclohexanecarboxylate. Cyclohexane-1-carboxylate + 2 Reduced ferredoxin + Oxygen + 2 H+ <=> trans-4-Hydroxycyclohexanecarboxylate + 2 Oxidized ferredoxin + H2O (R13327, EC 1.14.15.40). Catalysed by ferredoxin, 2Fe-2S: GYMC61_1703.
2-Hydroxy-2,4-pentadienoate => 4-Hydroxy-2-oxopentanoate. 2-Hydroxy-2,4-pentadienoate + H2O <=> 4-Hydroxy-2-oxopentanoate (R02601, EC 4.2.1.80). Catalysed by 2-keto-4-pentenoate hydratase: GYMC61_2296.
4-Hydroxy-2-oxopentanoate => Acetaldehyde + Pyruvate. Acetaldehyde + Pyruvate <=> 4-Hydroxy-2-oxopentanoate (R00750, EC 4.1.3.39). Catalysed by 4-hydroxy-2-oxovalerate/4-hydroxy-2-oxohexanoate aldolase: GYMC61_2298.
Acetaldehyde <=> Acetyl-CoA. Acetaldehyde + CoA + NAD+ <=> Acetyl-CoA + NADH + H+ (R00228, EC 1.2.1.10). Catalysed by acetaldehyde dehydrogenase: GYMC61_2297.
2-Hydroxymuconate semialdehyde => 2-Hydroxymuconate. 2-Hydroxymuconate semialdehyde + NAD+ + H2O <=> 2-Hydroxymuconate + NADH + H+ (R02762, EC 1.2.1.85). Catalysed by aminomuconate-semialdehyde/2-hydroxymuconate-6-semialdehyde dehydrogenase: GYMC61_2295.
2-Hydroxymuconate <=> gamma-Oxalocrotonate (R03966, EC 5.3.2.6). Catalysed by 4-oxalocrotonate tautomerase: GYMC61_2300, GYMC61_3465.
gamma-Oxalocrotonate => 2-Hydroxy-2,4-pentadienoate. gamma-Oxalocrotonate <=> 2-Hydroxy-2,4-pentadienoate + CO2 (R02602, EC 4.1.1.77). Catalysed by 2-oxo-3-hexenedioate decarboxylase: GYMC61_2299.
3-Oxoadipyl-CoA => Succinyl-CoA + Acetyl-CoA. Succinyl-CoA + Acetyl-CoA <=> CoA + 3-Oxoadipyl-CoA (R00829, EC 2.3.1.16). Catalysed by acetyl-CoA acyltransferase: GYMC61_0739, GYMC61_2110, GYMC61_3087.
3-Hydroxypimeloyl-CoA => 3-Oxopimeloyl-CoA. 3-Hydroxypimeloyl-CoA + NAD+ <=> 3-Oxopimeloyl-CoA + NADH + H+ (R05305, EC 1.1.1.35). Catalysed by 3-hydroxyacyl-CoA dehydrogenase: GYMC61_3088.
3-Oxopimeloyl-CoA => Glutaryl-CoA. 3-Oxopimeloyl-CoA + CoA <=> Glutaryl-CoA + Acetyl-CoA (R05586, EC 2.3.1.16). Catalysed by acetyl-CoA acyltransferase: GYMC61_0739, GYMC61_2110, GYMC61_3087.
Crotonoyl-CoA => (S)-3-Hydroxybutanoyl-CoA. (S)-3-Hydroxybutanoyl-CoA <=> Crotonoyl-CoA + H2O (R03026, EC 4.2.1.17). Catalysed by enoyl-CoA hydratase: GYMC61_2864; enoyl-CoA hydratase: GYMC61_0829.
(S)-3-Hydroxybutanoyl-CoA => Acetoacetyl-CoA. (S)-3-Hydroxybutanoyl-CoA + NADP+ <=> Acetoacetyl-CoA + NADPH + H+ (R01976, EC 1.1.1.157). Catalysed by 3-hydroxybutyryl-CoA dehydrogenase: GYMC61_2109, GYMC61_2279, GYMC61_2861, GYMC61_3452.
Acetoacetyl-CoA => Acetyl-CoA. 2 Acetyl-CoA <=> CoA + Acetoacetyl-CoA (R00238, EC 2.3.1.16, 2.3.1.9). Catalysed by acetyl-CoA C-acetyltransferase: GYMC61_2498, GYMC61_3453; acetyl-CoA acyltransferase: GYMC61_0739, GYMC61_2110, GYMC61_3087.
Glutaryl-CoA => Glutaconyl-1-CoA. Glutaryl-CoA + Acceptor <=> Glutaconyl-1-CoA + Reduced acceptor (R05579, EC 1.3.99.32). Catalysed by glutaryl-CoA dehydrogenase (non-decarboxylating): GYMC61_1327.
3-Hydroxybenzoate => 2,5-Dihydroxybenzoate. 3-Hydroxybenzoate + Oxygen + NADH + H+ <=> 2,5-Dihydroxybenzoate + NAD+ + H2O (R02589, EC 1.14.13.24). Catalysed by 3-hydroxybenzoate 6-monooxygenase: GYMC61_2253.

Name of this pathway: Benzoate degradation - Geobacillus sp. Y412MC61
KEGG pathway gyc00362
Class: Metabolism > Xenobiotics biodegradation and metabolism
